Path2Models BMID000000140748: alpha-Linolenic acid metabolism
Organism: Burkholderia pseudomallei MSHR346
10 reactions and 13 genes.
The model assigns no subsystems; reactions are grouped by the KEGG pathway of their KEGG reaction, so a group may be only a fragment of its pathway. Arrows are two-way because the pipeline did not curate directions.

1. R07899 (MNXR17658_i), EC 2.3.1.16
   CoA + OPC4-3-ketoacyl-CoA <=> acetyl-CoA(4-) + jasmonoyl-CoA  (intracellular)
   Genes: GBP346_A0609 or MetaCyc_GHVQ_3714_MONOMER or MetaCyc_GHVQ_2394_MONOMER

2. R07902 (MNXR60559_i), EC 3.1.2.20, 3.2.1.-
   H2O + jasmonoyl-CoA <=> H(+) + CoA + (+)-7-iso-jasmonate  (intracellular)
   Genes: MetaCyc_GHVQ_2412_MONOMER

3. R07895 (MNXR17654_i), EC 2.3.1.16
   CoA + OPC6-3-ketoacyl-CoA <=> acetyl-CoA(4-) + OPC4-CoA  (intracellular)
   Genes: GBP346_A0609 or MetaCyc_GHVQ_3714_MONOMER or MetaCyc_GHVQ_2394_MONOMER

4. R07891 (MNXR17650_i), EC 2.3.1.16
   CoA + OPC8-3-ketoacyl-CoA <=> acetyl-CoA(4-) + OPC6-CoA  (intracellular)
   Genes: GBP346_A0609 or MetaCyc_GHVQ_3714_MONOMER or MetaCyc_GHVQ_2394_MONOMER

5. R07893 (MNXR17652_i), EC 4.2.1.17, 4.2.1.74
   H2O + OPC6-trans-2-enoyl-CoA <=> OPC6-3-hydroxyacyl-CoA  (intracellular)
   Genes: MetaCyc_GHVQ_347_MONOMER or MetaCyc_GHVQ_610_MONOMER or MetaCyc_GHVQ_1337_MONOMER or MetaCyc_GHVQ_379_MONOMER or MetaCyc_GHVQ_2396_MONOMER or MetaCyc_GHVQ_3712_MONOMER or MetaCyc_GHVQ_3715_MONOMER

6. R07894 (MNXR17653_i), EC 1.1.1.211, 1.1.1.35
   H(+) + NADH(2-) + OPC6-3-ketoacyl-CoA <=> OPC6-3-hydroxyacyl-CoA + NAD(+)  (intracellular)
   Genes: MetaCyc_GHVQ_608_MONOMER or MetaCyc_GHVQ_1475_MONOMER

7. R07890 (MNXR17649_i), EC 1.1.1.211, 1.1.1.35
   H(+) + NADH(2-) + OPC8-3-ketoacyl-CoA <=> OPC8-3-hydroxyacyl-CoA + NAD(+)  (intracellular)
   Genes: MetaCyc_GHVQ_608_MONOMER or MetaCyc_GHVQ_1475_MONOMER

8. R07889 (MNXR17648_i), EC 4.2.1.17, 4.2.1.74
   H2O + OPC8-trans-2-enoyl-CoA <=> OPC8-3-hydroxyacyl-CoA  (intracellular)
   Genes: MetaCyc_GHVQ_347_MONOMER or MetaCyc_GHVQ_610_MONOMER or MetaCyc_GHVQ_1337_MONOMER or MetaCyc_GHVQ_379_MONOMER or MetaCyc_GHVQ_2396_MONOMER or MetaCyc_GHVQ_3712_MONOMER or MetaCyc_GHVQ_3715_MONOMER

9. R07898 (MNXR17657_i), EC 1.1.1.211, 1.1.1.35
   H(+) + NADH(2-) + OPC4-3-ketoacyl-CoA <=> OPC4-3-hydroxyacyl-CoA + NAD(+)  (intracellular)
   Genes: MetaCyc_GHVQ_608_MONOMER or MetaCyc_GHVQ_1475_MONOMER

10. R07897 (MNXR17656_i), EC 4.2.1.17, 4.2.1.74
   H2O + OPC4-trans-2-enoyl-CoA <=> OPC4-3-hydroxyacyl-CoA  (intracellular)
   Genes: MetaCyc_GHVQ_347_MONOMER or MetaCyc_GHVQ_610_MONOMER or MetaCyc_GHVQ_1337_MONOMER or MetaCyc_GHVQ_379_MONOMER or MetaCyc_GHVQ_2396_MONOMER or MetaCyc_GHVQ_3712_MONOMER or MetaCyc_GHVQ_3715_MONOMER

Genes: GBP346_A0609, MetaCyc_GHVQ_3714_MONOMER, MetaCyc_GHVQ_2394_MONOMER, MetaCyc_GHVQ_2412_MONOMER, MetaCyc_GHVQ_347_MONOMER, MetaCyc_GHVQ_610_MONOMER, MetaCyc_GHVQ_1337_MONOMER, MetaCyc_GHVQ_379_MONOMER, MetaCyc_GHVQ_2396_MONOMER, MetaCyc_GHVQ_3712_MONOMER, MetaCyc_GHVQ_3715_MONOMER, MetaCyc_GHVQ_608_MONOMER, MetaCyc_GHVQ_1475_MONOMER